One subsystem of 1295140.4 (emmamglass/PATHGENN), a genome-scale metabolic model of Haemophilus influenzae CGSHiCZ412602: 7 reactions and 13 genes.
The model file names no subsystems; reactions are grouped by the subsystem or pathway that their identifiers have in BiGG, VMH, KEGG or MetaCyc, so a group may be only a fragment of its pathway.
Gene identifiers with a prefix, such as hin:HI0834, appear to be sequence matches in KEGG and can belong to other species.

1. Complex_II, EC 1.3.5.1
   Succinate + Q <=> Fumarate + QH2  (cytosol)
   Genes: hin:HI0834 or lhk:LHK_02418 or hit:NTHI0998 or hik:HifGL_000508 or hia:H733_1612 or hpr:PARA_05120 or caba:SBC2_75270

2. Fumarate Hydratase, EC 4.2.1.2
   L-Malate <=> H2O + Fumarate  (cytosol)
   Genes: hia:H733_1056

3. Succinate Thiokinase, EC 6.2.1.5
   ATP + CoA + Succinate <=> Succinyl-CoA + ADP + Phosphate  (cytosol)
   Genes: hia:H733_1258 or hia:H733_1259

4. 2-oxoacid dehydrogenase family protein, EC 2.3.1.61
   Succinyl-CoA + Dihydrolipoamide-E <=> S-Succinyldihydrolipoamide-E + CoA  (cytosol)
   Genes: hia:H733_0823

5. 2-oxoglutarate dehydrogenase E1 component, putative / oxoglutarate decarboxylase, putative / alpha-ketoglutaric dehydrogenase, putative, EC 1.2.4.2
   Enzyme N6-(lipoyl)lysine + 3-Carboxy-1-hydroxypropyl-ThPP <=> S-Succinyldihydrolipoamide-E + TPP  (cytosol)
   Genes: hia:H733_0822

6. 2-Oxoglutarate Dehydrogenase E1 Component, Putative / Oxoglutarate Decarboxylase, Putative / Alpha-Ketoglutaric Dehydrogenase, Putative, EC 1.2.4.2
   TPP + 2-Oxoglutarate + H+ => 3-Carboxy-1-hydroxypropyl-ThPP + CO2  (cytosol)
   Genes: hia:H733_0822

7. Malate Dehydrogenase (Nad), EC 1.1.1.299, 1.1.1.37
   L-Malate + NAD <=> NADH + Oxaloacetate + H+  (cytosol)
   Genes: hia:H733_1245

Genes: hin:HI0834, lhk:LHK_02418, hit:NTHI0998, hik:HifGL_000508, hia:H733_1612, hpr:PARA_05120, caba:SBC2_75270, hia:H733_1258, hia:H733_1259, hia:H733_0822, hia:H733_1245, hia:H733_1056, hia:H733_0823

Subsystem: Citrate cycle (TCA cycle)